One subsystem of AGORA2 Escherichia coli KTE158, a genome-scale metabolic model of Escherichia coli KTE158, version 2.01: 36 reactions and 66 genes.

1. 6-phospho-beta-glucosidase, EC 3.2.1.86
   H2O + Salicin 6-phosphate -> 2-(Hydroxymethyl)phenol + D-Glucose 6-phosphate  (cytosol)
   Genes: WP_001605840.1 or WP_000078760.1 or A31C_RS05030 or WP_000110331.1

2. alpha-D-Glucose 6-phosphate ketol-isomerase, EC 5.3.1.9
   D-Glucose 6-phosphate <-> beta-D-glucose 6-phosphate  (cytosol)
   Genes: WP_000789993.1 or A31C_RS21875

3. beta-D-Glucose 6-phosphate ketol-isomerase, EC 5.3.1.9
   beta-D-glucose 6-phosphate <-> D-Fructose 6-phosphate  (cytosol)
   Genes: WP_000789993.1 or A31C_RS21875

4. Phosphofructokinase, EC 2.7.1.11
   ATP + D-Fructose 6-phosphate -> ADP + D-Fructose 1,6-bisphosphate + H+  (cytosol)
   Genes: 1182731.3.2529_23.peg or 1182731.3.71_22.peg

5. Fructose-Bisphosphate Aldolase, EC 4.1.2.13
   D-Fructose 1,6-bisphosphate <-> Dihydroxyacetone phosphate + Glyceraldehyde 3-phosphate  (cytosol)
   Genes: 1182731.3.2944_4.peg or 1182731.3.3759_5.peg or 1182731.3.4393_5.peg

6. Triose-Phosphate Isomerase, EC 5.3.1.1
   Dihydroxyacetone phosphate <-> Glyceraldehyde 3-phosphate  (cytosol)
   Genes: 1182731.3.74_45.peg

7. Glyceraldehyde-3-Phosphate Dehydrogenase, EC 1.2.1.12, 1.2.1.59
   Glyceraldehyde 3-phosphate + NAD+ + phosphate <-> 3-Phospho-D-glyceroyl phosphate + H+ + NADH  (cytosol)
   Genes: 1182731.3.2188_11.peg

8. Acylphosphatase, EC 3.6.1.7
   3-Phospho-D-glyceroyl phosphate + H2O -> 3-Phospho-D-glycerate + H+ + phosphate  (cytosol)
   Genes: A31C_RS14590

9. Phosphoglycerate Kinase, EC 2.7.2.3
   3-Phospho-D-glycerate + ATP <-> 3-Phospho-D-glyceroyl phosphate + ADP  (cytosol)
   Genes: 1182731.3.3760_30.peg

10. Diphosphoglyceromutase, EC 5.4.2.4
   3-Phospho-D-glyceroyl phosphate <-> 2,3-bisphosphonato-D-glycerate(5-) + H+  (cytosol)
   Genes: WP_001027885.1 or A31C_RS09240 or A31C_RS09290

11. Phosphoglycerate Mutase, EC 5.4.2.1, 5.4.2.11, 5.4.2.12
   D-Glycerate 2-phosphate <-> 3-Phospho-D-glycerate  (cytosol)
   Genes: 1182731.3.1463_33.peg or 1182731.3.614_33.peg

12. Fructose-Bisphosphatase, EC 3.1.3.11
   D-Fructose 1,6-bisphosphate + H2O -> D-Fructose 6-phosphate + phosphate  (cytosol)
   Genes: 1182731.3.3769_10.peg or 1182731.3.393_8.peg or 1182731.3.80_10.peg

13. Glucose-6-Phosphate Isomerase, EC 5.3.1.9
   D-Glucose 6-phosphate <-> D-Fructose 6-phosphate  (cytosol)
   Genes: 1182731.3.183_27.peg or 1182731.3.3482_27.peg

14. Phosphoglucomutase, EC 5.4.2.2, 5.4.2.5, 5.4.2.8
   D-Glucose 1-phosphate <-> D-Glucose 6-phosphate  (cytosol)
   Genes: WP_001295675.1 or A31C_RS16225

15. Salicin 6 phosphate glucohydrolase, EC 3.2.1.86
   H2O + Salicin 6-phosphate -> 2-(Hydroxymethyl)phenol + beta-D-glucose 6-phosphate  (cytosol)
   Genes: A31C_RS05885 or (A31C_RS05030 or WP_000110331.1 or WP_000078760.1 or WP_001605840.1) or (A31C_RS05030 or WP_000110331.1 or WP_001605840.1 or WP_000078760.1)

16. Arbutin 6-phosphate glucohydrolase, EC 3.2.1.86
   Arbutin 6-phosphate + H2O -> D-Glucose 6-phosphate + Hydroquinone  (cytosol)
   Genes: WP_001605840.1 or WP_000078760.1 or A31C_RS05030 or WP_000110331.1

17. Arbutin 6-phosphate glucohydrolase, EC 3.2.1.86
   Arbutin 6-phosphate + H2O -> beta-D-glucose 6-phosphate + Hydroquinone  (cytosol)
   Genes: A31C_RS05885 or (WP_000110331.1 or A31C_RS05030 or WP_001605840.1 or WP_000078760.1) or (A31C_RS05030 or WP_000110331.1 or WP_001605840.1 or WP_000078760.1)

18. alcohol dehydrogenase (ethanol), EC 1.1.1.1, 1.1.1.71
   Ethanol + NAD+ <-> Acetaldehyde + H+ + NADH  (cytosol)
   Genes: (A31C_RS12150 or A31C_RS13050 or WP_001362455.1 or WP_000645191.1 or A31C_RS01300 or A31C_RS18120 or A31C_RS20680) or (A31C_RS18120 or WP_000645191.1 or A31C_RS01300 or A31C_RS20680 or A31C_RS12150 or A31C_RS13050 or WP_001362455.1)

19. Aldehyde Dehydrogenase (Acetaldehyde, NAD), EC 1.2.1.3, 1.2.1.5
   Acetaldehyde + H2O + NAD+ -> Acetate + 2 H+ + NADH  (cytosol)
   Genes: WP_001065562.1 or WP_001075682.1 or WP_001309845.1 or WP_000153502.1 or WP_000115926.1

20. Acetyl Coenzyme A Synthetase, EC 6.2.1.1
   Acetate + ATP + CoA -> Acetyl-CoA + AMP + Diphosphate  (cytosol)
   Genes: WP_000078200.1 or A31C_RS21660

21. pyruvate dehydrogenase (dihydrolipoamide) reversible, EC 2.3.1.12
   S-Acetyldihydrolipoamide + CoA <-> Acetyl-CoA + dihydrolipoamide  (cytosol)
   Genes: A31C_RS19345

22. pyruvate dehydrogenase (dihydrolipoamide dehydrogenase), EC 1.8.1.4
   dihydrolipoamide + NAD+ -> H+ + lipoamide + NADH  (cytosol)
   Genes: A31C_RS19340 or A31C_RS19340 or A31C_RS18240

23. aldehyde dehydrogenase D glyceraldehyde NAD
   D-Glyceraldehyde + H2O + NAD+ -> D-glycerate + 2 H+ + NADH  (cytosol)
   Genes: WP_000115926.1 or WP_000153502.1 or WP_001309845.1 or WP_001075682.1 or WP_001065562.1

24. 6-phospho-beta-glucosidase, EC 3.2.1.86
   6-Phospho-beta-D-glucosyl-(1,4)-D-glucose + H2O -> D-Glucose 6-phosphate + D-glucose  (cytosol)
   Genes: (A31C_RS05030 or WP_000110331.1 or WP_001605840.1 or WP_000078760.1) or (A31C_RS05030 or WP_000110331.1 or WP_000078760.1 or WP_001605840.1)

25. aldose 1-epimerase (glucose), reversible, EC 5.1.3.3
   beta D-glucose <-> D-glucose  (cytosol)
   Genes: (A31C_RS15915 or WP_001167544.1) or A31C_RS15900

26. Hexokinase (D-Glucose:ATP), EC 2.7.1.1, 2.7.1.2
   ATP + D-glucose -> ADP + D-Glucose 6-phosphate + H+  (cytosol)
   Genes: A31C_RS07410 or WP_000170346.1

27. Enolase, EC 4.2.1.11
   D-Glycerate 2-phosphate <-> H2O + Phosphoenolpyruvate  (cytosol)
   Genes: 1182731.3.3624_3.peg

28. Pyruvate Kinase, EC 2.7.1.40
   ADP + H+ + Phosphoenolpyruvate -> ATP + Pyruvate  (cytosol)
   Genes: 1182731.3.2483_36.peg or 1182731.3.2669_36.peg

29. L-Lactate Dehydrogenase, EC 1.1.1.27
   L-lactate + NAD+ <-> H+ + NADH + Pyruvate  (cytosol)
   Genes: A31C_RS01220 or A31C_RS01220

30. phosphoenolpyruvate synthase, EC 2.7.9.2
   ATP + H2O + Pyruvate -> AMP + 2 H+ + Phosphoenolpyruvate + phosphate  (cytosol)
   Genes: A31C_RS10895 or WP_000069361.1

31. fructose-1-phosphate kinase, EC 2.7.1.56
   ATP + D-Fructose 1-phosphate -> ADP + D-Fructose 1,6-bisphosphate + H+  (cytosol)
   Genes: (unknown gene and (WP_000091263.1 or A31C_RS08440)) or (A31C_RS15910 or WP_000053399.1)

32. Glucose-1-phosphatase, irreversible
   D-Glucose 1-phosphate + H2O -> D-glucose + phosphate  (cytosol)
   Genes: A31C_RS14460

33. glucose-1-phosphate adenylyltransferase, EC 2.7.7.27
   ATP + D-Glucose 1-phosphate + H+ -> ADP alpha-D-glucoside(2-) + Diphosphate  (cytosol)
   Genes: unknown gene and (A31C_RS02290 or WP_000253975.1)

34. ATPD-glucose 6-phosphotransferase, EC 2.7.1.1
   ATP + beta D-glucose -> ADP + beta-D-glucose 6-phosphate + H+  (cytosol)
   Genes: A31C_RS07410 or WP_000170346.1

35. 3-Phospho-D-erythronate hydro-lyase
   3-Phospho-D-erythronate <-> H2O + Phosphoenol-4-deoxy-3-tetrulosonate  (cytosol)
   Genes: A31C_RS07965 or WP_001605788.1

36. Phosphofructokinase, EC 2.7.1.11
   ATP + D-Tagatose 6-phosphate -> ADP + H+ + D-Tagatose 1,6-biphosphate  (cytosol)
   Genes: (unknown gene and (WP_000091263.1 or A31C_RS08440)) or A31C_RS22435 or (WP_000053399.1 or A31C_RS15910)

Subsystem: Glycolysis/gluconeogenesis